modelPP_Glucoseoxidase (edkerk/pcSecYeastSpecies): Reactions with no subsystem (part 97 of 129)
Organism: Komagataella phaffii GS115
18094 reactions and 849 genes.

15661. r_PAS_chr2-2_0104_peptide_translation
   750 H2O + 375 ATP + 375 GTP + 3 L-Tyrosyl-tRNA(Tyr) + 17 L-Alanyl-tRNA(Ala) + 13 L-Arginyl-tRNA(Arg) + 10 L-Asparaginyl-tRNA(Asn) + 3 L-Cysteinyl-tRNA(Cys) + 6 L-Glutaminyl-tRNA(Gln) + 9 Glycyl-tRNA(Gly) + 4 L-Histidyl-tRNA(His) + 8 L-Isoleucyl-tRNA(Ile) + 24 L-Leucyl-tRNA(Leu) + 10 L-Lysine-tRNA (Lys) + 2 L-Methionyl-tRNA (Met) + 4 L-Phenylalanyl-tRNA(Phe) + 4 L-Prolyl-tRNA(Pro) + 15 L-Seryl-tRNA(Ser) + 9 L-Threonyl-tRNA(Thr) + 12 L-Valyl-tRNA(Val) + 17 L-Aspartyl-tRNA(Asp) + 17 L-Glutamyl-tRNA(Glu) => 750 H+ + 750 Phosphate + 375 ADP + 375 GDP + 3 tRNA(Tyr) + 17 tRNA(Ala) + 13 tRNA(Arg) + 10 tRNA(Asn) + 3 tRNA(Cys) + 6 tRNA(Gln) + 9 tRNA(Gly) + 4 tRNA(His) + 8 tRNA(Ile) + 24 tRNA(Leu) + 10 tRNA(Lys) + 2 tRNA(Met) + 4 tRNA(Phe) + 4 tRNA(Pro) + 15 tRNA(Ser) + 9 tRNA(Thr) + 12 tRNA(Val) + 17 tRNA(Asp) + 17 tRNA (Glu) + PAS_chr2-2_0104_peptide  (cytoplasm)

15662. r_PAS_chr2-2_0105_peptide_translation
   1590 H2O + 795 ATP + 795 GTP + 28 L-Tyrosyl-tRNA(Tyr) + 12 L-Alanyl-tRNA(Ala) + 19 L-Arginyl-tRNA(Arg) + 24 L-Asparaginyl-tRNA(Asn) + 10 L-Cysteinyl-tRNA(Cys) + 17 L-Glutaminyl-tRNA(Gln) + 18 Glycyl-tRNA(Gly) + 10 L-Histidyl-tRNA(His) + 24 L-Isoleucyl-tRNA(Ile) + 35 L-Leucyl-tRNA(Leu) + 23 L-Lysine-tRNA (Lys) + 8 L-Methionyl-tRNA (Met) + 30 L-Phenylalanyl-tRNA(Phe) + 18 L-Prolyl-tRNA(Pro) + 25 L-Seryl-tRNA(Ser) + 18 L-Threonyl-tRNA(Thr) + 11 L-Tryptophanyl-tRNA(Trp) + 17 L-Valyl-tRNA(Val) + 20 L-Aspartyl-tRNA(Asp) + 30 L-Glutamyl-tRNA(Glu) => 1590 H+ + 1590 Phosphate + 795 ADP + 795 GDP + 28 tRNA(Tyr) + 12 tRNA(Ala) + 19 tRNA(Arg) + 24 tRNA(Asn) + 10 tRNA(Cys) + 17 tRNA(Gln) + 18 tRNA(Gly) + 10 tRNA(His) + 24 tRNA(Ile) + 35 tRNA(Leu) + 23 tRNA(Lys) + 8 tRNA(Met) + 30 tRNA(Phe) + 18 tRNA(Pro) + 25 tRNA(Ser) + 18 tRNA(Thr) + 11 tRNA(Trp) + 17 tRNA(Val) + 20 tRNA(Asp) + 30 tRNA (Glu) + PAS_chr2-2_0105_peptide  (cytoplasm)

15663. r_PAS_chr2-2_0107_peptide_translation
   1214 H2O + 607 ATP + 607 GTP + 10 L-Tyrosyl-tRNA(Tyr) + 9 L-Alanyl-tRNA(Ala) + 12 L-Arginyl-tRNA(Arg) + 16 L-Asparaginyl-tRNA(Asn) + 3 L-Cysteinyl-tRNA(Cys) + 13 L-Glutaminyl-tRNA(Gln) + 14 Glycyl-tRNA(Gly) + 8 L-Histidyl-tRNA(His) + 25 L-Isoleucyl-tRNA(Ile) + 34 L-Leucyl-tRNA(Leu) + 16 L-Lysine-tRNA (Lys) + 4 L-Methionyl-tRNA (Met) + 19 L-Phenylalanyl-tRNA(Phe) + 12 L-Prolyl-tRNA(Pro) + 30 L-Seryl-tRNA(Ser) + 10 L-Threonyl-tRNA(Thr) + 7 L-Tryptophanyl-tRNA(Trp) + 16 L-Valyl-tRNA(Val) + 24 L-Aspartyl-tRNA(Asp) + 21 L-Glutamyl-tRNA(Glu) => 1214 H+ + 1214 Phosphate + 607 ADP + 607 GDP + 10 tRNA(Tyr) + 9 tRNA(Ala) + 12 tRNA(Arg) + 16 tRNA(Asn) + 3 tRNA(Cys) + 13 tRNA(Gln) + 14 tRNA(Gly) + 8 tRNA(His) + 25 tRNA(Ile) + 34 tRNA(Leu) + 16 tRNA(Lys) + 4 tRNA(Met) + 19 tRNA(Phe) + 12 tRNA(Pro) + 30 tRNA(Ser) + 10 tRNA(Thr) + 7 tRNA(Trp) + 16 tRNA(Val) + 24 tRNA(Asp) + 21 tRNA (Glu) + PAS_chr2-2_0107_peptide  (cytoplasm)

15664. r_PAS_chr2-2_0111_peptide_translation
   1610 H2O + 805 ATP + 805 GTP + 13 L-Tyrosyl-tRNA(Tyr) + 36 L-Alanyl-tRNA(Ala) + 19 L-Arginyl-tRNA(Arg) + 21 L-Asparaginyl-tRNA(Asn) + 8 L-Cysteinyl-tRNA(Cys) + 10 L-Glutaminyl-tRNA(Gln) + 29 Glycyl-tRNA(Gly) + 12 L-Histidyl-tRNA(His) + 30 L-Isoleucyl-tRNA(Ile) + 36 L-Leucyl-tRNA(Leu) + 25 L-Lysine-tRNA (Lys) + 5 L-Methionyl-tRNA (Met) + 16 L-Phenylalanyl-tRNA(Phe) + 17 L-Prolyl-tRNA(Pro) + 22 L-Seryl-tRNA(Ser) + 22 L-Threonyl-tRNA(Thr) + 5 L-Tryptophanyl-tRNA(Trp) + 28 L-Valyl-tRNA(Val) + 15 L-Aspartyl-tRNA(Asp) + 33 L-Glutamyl-tRNA(Glu) => 1610 H+ + 1610 Phosphate + 805 ADP + 805 GDP + 13 tRNA(Tyr) + 36 tRNA(Ala) + 19 tRNA(Arg) + 21 tRNA(Asn) + 8 tRNA(Cys) + 10 tRNA(Gln) + 29 tRNA(Gly) + 12 tRNA(His) + 30 tRNA(Ile) + 36 tRNA(Leu) + 25 tRNA(Lys) + 5 tRNA(Met) + 16 tRNA(Phe) + 17 tRNA(Pro) + 22 tRNA(Ser) + 22 tRNA(Thr) + 5 tRNA(Trp) + 28 tRNA(Val) + 15 tRNA(Asp) + 33 tRNA (Glu) + PAS_chr2-2_0111_peptide  (cytoplasm)

15665. r_PAS_chr2-2_0112_peptide_translation
   5642 H2O + 2821 ATP + 2821 GTP + 49 L-Tyrosyl-tRNA(Tyr) + 96 L-Alanyl-tRNA(Ala) + 57 L-Arginyl-tRNA(Arg) + 60 L-Asparaginyl-tRNA(Asn) + 25 L-Cysteinyl-tRNA(Cys) + 52 L-Glutaminyl-tRNA(Gln) + 110 Glycyl-tRNA(Gly) + 26 L-Histidyl-tRNA(His) + 77 L-Isoleucyl-tRNA(Ile) + 107 L-Leucyl-tRNA(Leu) + 93 L-Lysine-tRNA (Lys) + 39 L-Methionyl-tRNA (Met) + 72 L-Phenylalanyl-tRNA(Phe) + 74 L-Prolyl-tRNA(Pro) + 105 L-Seryl-tRNA(Ser) + 89 L-Threonyl-tRNA(Thr) + 11 L-Tryptophanyl-tRNA(Trp) + 101 L-Valyl-tRNA(Val) + 82 L-Aspartyl-tRNA(Asp) + 85 L-Glutamyl-tRNA(Glu) => 5642 H+ + 5642 Phosphate + 2821 ADP + 2821 GDP + 49 tRNA(Tyr) + 96 tRNA(Ala) + 57 tRNA(Arg) + 60 tRNA(Asn) + 25 tRNA(Cys) + 52 tRNA(Gln) + 110 tRNA(Gly) + 26 tRNA(His) + 77 tRNA(Ile) + 107 tRNA(Leu) + 93 tRNA(Lys) + 39 tRNA(Met) + 72 tRNA(Phe) + 74 tRNA(Pro) + 105 tRNA(Ser) + 89 tRNA(Thr) + 11 tRNA(Trp) + 101 tRNA(Val) + 82 tRNA(Asp) + 85 tRNA (Glu) + PAS_chr2-2_0112_peptide  (cytoplasm)

15666. r_PAS_chr2-2_0113_peptide_translation
   2106 H2O + 1053 ATP + 1053 GTP + 22 L-Tyrosyl-tRNA(Tyr) + 31 L-Alanyl-tRNA(Ala) + 18 L-Arginyl-tRNA(Arg) + 37 L-Asparaginyl-tRNA(Asn) + 5 L-Cysteinyl-tRNA(Cys) + 19 L-Glutaminyl-tRNA(Gln) + 36 Glycyl-tRNA(Gly) + 10 L-Histidyl-tRNA(His) + 35 L-Isoleucyl-tRNA(Ile) + 51 L-Leucyl-tRNA(Leu) + 34 L-Lysine-tRNA (Lys) + 10 L-Methionyl-tRNA (Met) + 18 L-Phenylalanyl-tRNA(Phe) + 22 L-Prolyl-tRNA(Pro) + 37 L-Seryl-tRNA(Ser) + 31 L-Threonyl-tRNA(Thr) + 4 L-Tryptophanyl-tRNA(Trp) + 38 L-Valyl-tRNA(Val) + 35 L-Aspartyl-tRNA(Asp) + 33 L-Glutamyl-tRNA(Glu) => 2106 H+ + 2106 Phosphate + 1053 ADP + 1053 GDP + 22 tRNA(Tyr) + 31 tRNA(Ala) + 18 tRNA(Arg) + 37 tRNA(Asn) + 5 tRNA(Cys) + 19 tRNA(Gln) + 36 tRNA(Gly) + 10 tRNA(His) + 35 tRNA(Ile) + 51 tRNA(Leu) + 34 tRNA(Lys) + 10 tRNA(Met) + 18 tRNA(Phe) + 22 tRNA(Pro) + 37 tRNA(Ser) + 31 tRNA(Thr) + 4 tRNA(Trp) + 38 tRNA(Val) + 35 tRNA(Asp) + 33 tRNA (Glu) + PAS_chr2-2_0113_peptide  (cytoplasm)

15667. r_PAS_chr2-2_0119_peptide_translation
   1306 H2O + 653 ATP + 653 GTP + 9 L-Tyrosyl-tRNA(Tyr) + 30 L-Alanyl-tRNA(Ala) + 18 L-Arginyl-tRNA(Arg) + 20 L-Asparaginyl-tRNA(Asn) + 3 L-Cysteinyl-tRNA(Cys) + 9 L-Glutaminyl-tRNA(Gln) + 10 Glycyl-tRNA(Gly) + 4 L-Histidyl-tRNA(His) + 15 L-Isoleucyl-tRNA(Ile) + 41 L-Leucyl-tRNA(Leu) + 23 L-Lysine-tRNA (Lys) + 7 L-Methionyl-tRNA (Met) + 9 L-Phenylalanyl-tRNA(Phe) + 11 L-Prolyl-tRNA(Pro) + 23 L-Seryl-tRNA(Ser) + 24 L-Threonyl-tRNA(Thr) + 5 L-Tryptophanyl-tRNA(Trp) + 18 L-Valyl-tRNA(Val) + 21 L-Aspartyl-tRNA(Asp) + 26 L-Glutamyl-tRNA(Glu) => 1306 H+ + 1306 Phosphate + 653 ADP + 653 GDP + 9 tRNA(Tyr) + 30 tRNA(Ala) + 18 tRNA(Arg) + 20 tRNA(Asn) + 3 tRNA(Cys) + 9 tRNA(Gln) + 10 tRNA(Gly) + 4 tRNA(His) + 15 tRNA(Ile) + 41 tRNA(Leu) + 23 tRNA(Lys) + 7 tRNA(Met) + 9 tRNA(Phe) + 11 tRNA(Pro) + 23 tRNA(Ser) + 24 tRNA(Thr) + 5 tRNA(Trp) + 18 tRNA(Val) + 21 tRNA(Asp) + 26 tRNA (Glu) + PAS_chr2-2_0119_peptide  (cytoplasm)

15668. r_PAS_chr2-2_0125_peptide_translation
   1658 H2O + 829 ATP + 829 GTP + 23 L-Tyrosyl-tRNA(Tyr) + 19 L-Alanyl-tRNA(Ala) + 16 L-Arginyl-tRNA(Arg) + 30 L-Asparaginyl-tRNA(Asn) + 3 L-Cysteinyl-tRNA(Cys) + 15 L-Glutaminyl-tRNA(Gln) + 16 Glycyl-tRNA(Gly) + 11 L-Histidyl-tRNA(His) + 29 L-Isoleucyl-tRNA(Ile) + 46 L-Leucyl-tRNA(Leu) + 27 L-Lysine-tRNA (Lys) + 12 L-Methionyl-tRNA (Met) + 28 L-Phenylalanyl-tRNA(Phe) + 21 L-Prolyl-tRNA(Pro) + 28 L-Seryl-tRNA(Ser) + 19 L-Threonyl-tRNA(Thr) + 4 L-Tryptophanyl-tRNA(Trp) + 20 L-Valyl-tRNA(Val) + 23 L-Aspartyl-tRNA(Asp) + 24 L-Glutamyl-tRNA(Glu) => 1658 H+ + 1658 Phosphate + 829 ADP + 829 GDP + 23 tRNA(Tyr) + 19 tRNA(Ala) + 16 tRNA(Arg) + 30 tRNA(Asn) + 3 tRNA(Cys) + 15 tRNA(Gln) + 16 tRNA(Gly) + 11 tRNA(His) + 29 tRNA(Ile) + 46 tRNA(Leu) + 27 tRNA(Lys) + 12 tRNA(Met) + 28 tRNA(Phe) + 21 tRNA(Pro) + 28 tRNA(Ser) + 19 tRNA(Thr) + 4 tRNA(Trp) + 20 tRNA(Val) + 23 tRNA(Asp) + 24 tRNA (Glu) + PAS_chr2-2_0125_peptide  (cytoplasm)

15669. r_PAS_chr2-2_0127_peptide_translation
   1510 H2O + 755 ATP + 755 GTP + 12 L-Tyrosyl-tRNA(Tyr) + 33 L-Alanyl-tRNA(Ala) + 16 L-Arginyl-tRNA(Arg) + 25 L-Asparaginyl-tRNA(Asn) + L-Cysteinyl-tRNA(Cys) + 14 L-Glutaminyl-tRNA(Gln) + 36 Glycyl-tRNA(Gly) + 10 L-Histidyl-tRNA(His) + 9 L-Isoleucyl-tRNA(Ile) + 29 L-Leucyl-tRNA(Leu) + 30 L-Lysine-tRNA (Lys) + 10 L-Methionyl-tRNA (Met) + 25 L-Phenylalanyl-tRNA(Phe) + 15 L-Prolyl-tRNA(Pro) + 23 L-Seryl-tRNA(Ser) + 19 L-Threonyl-tRNA(Thr) + 7 L-Tryptophanyl-tRNA(Trp) + 15 L-Valyl-tRNA(Val) + 26 L-Aspartyl-tRNA(Asp) + 22 L-Glutamyl-tRNA(Glu) => 1510 H+ + 1510 Phosphate + 755 ADP + 755 GDP + 12 tRNA(Tyr) + 33 tRNA(Ala) + 16 tRNA(Arg) + 25 tRNA(Asn) + tRNA(Cys) + 14 tRNA(Gln) + 36 tRNA(Gly) + 10 tRNA(His) + 9 tRNA(Ile) + 29 tRNA(Leu) + 30 tRNA(Lys) + 10 tRNA(Met) + 25 tRNA(Phe) + 15 tRNA(Pro) + 23 tRNA(Ser) + 19 tRNA(Thr) + 7 tRNA(Trp) + 15 tRNA(Val) + 26 tRNA(Asp) + 22 tRNA (Glu) + PAS_chr2-2_0127_peptide  (cytoplasm)

15670. r_PAS_chr2-2_0131_peptide_translation
   2046 H2O + 1023 ATP + 1023 GTP + 18 L-Tyrosyl-tRNA(Tyr) + 37 L-Alanyl-tRNA(Ala) + 25 L-Arginyl-tRNA(Arg) + 31 L-Asparaginyl-tRNA(Asn) + 5 L-Cysteinyl-tRNA(Cys) + 25 L-Glutaminyl-tRNA(Gln) + 31 Glycyl-tRNA(Gly) + 19 L-Histidyl-tRNA(His) + 18 L-Isoleucyl-tRNA(Ile) + 28 L-Leucyl-tRNA(Leu) + 29 L-Lysine-tRNA (Lys) + 9 L-Methionyl-tRNA (Met) + 37 L-Phenylalanyl-tRNA(Phe) + 34 L-Prolyl-tRNA(Pro) + 34 L-Seryl-tRNA(Ser) + 32 L-Threonyl-tRNA(Thr) + 8 L-Tryptophanyl-tRNA(Trp) + 33 L-Valyl-tRNA(Val) + 30 L-Aspartyl-tRNA(Asp) + 28 L-Glutamyl-tRNA(Glu) => 2046 H+ + 2046 Phosphate + 1023 ADP + 1023 GDP + 18 tRNA(Tyr) + 37 tRNA(Ala) + 25 tRNA(Arg) + 31 tRNA(Asn) + 5 tRNA(Cys) + 25 tRNA(Gln) + 31 tRNA(Gly) + 19 tRNA(His) + 18 tRNA(Ile) + 28 tRNA(Leu) + 29 tRNA(Lys) + 9 tRNA(Met) + 37 tRNA(Phe) + 34 tRNA(Pro) + 34 tRNA(Ser) + 32 tRNA(Thr) + 8 tRNA(Trp) + 33 tRNA(Val) + 30 tRNA(Asp) + 28 tRNA (Glu) + PAS_chr2-2_0131_peptide  (cytoplasm)

15671. r_PAS_chr2-2_0137_peptide_translation
   2010 H2O + 1005 ATP + 1005 GTP + 13 L-Tyrosyl-tRNA(Tyr) + 34 L-Alanyl-tRNA(Ala) + 15 L-Arginyl-tRNA(Arg) + 29 L-Asparaginyl-tRNA(Asn) + L-Cysteinyl-tRNA(Cys) + 13 L-Glutaminyl-tRNA(Gln) + 33 Glycyl-tRNA(Gly) + 7 L-Histidyl-tRNA(His) + 43 L-Isoleucyl-tRNA(Ile) + 48 L-Leucyl-tRNA(Leu) + 46 L-Lysine-tRNA (Lys) + 5 L-Methionyl-tRNA (Met) + 16 L-Phenylalanyl-tRNA(Phe) + 23 L-Prolyl-tRNA(Pro) + 43 L-Seryl-tRNA(Ser) + 33 L-Threonyl-tRNA(Thr) + 4 L-Tryptophanyl-tRNA(Trp) + 34 L-Valyl-tRNA(Val) + 29 L-Aspartyl-tRNA(Asp) + 33 L-Glutamyl-tRNA(Glu) => 2010 H+ + 2010 Phosphate + 1005 ADP + 1005 GDP + 13 tRNA(Tyr) + 34 tRNA(Ala) + 15 tRNA(Arg) + 29 tRNA(Asn) + tRNA(Cys) + 13 tRNA(Gln) + 33 tRNA(Gly) + 7 tRNA(His) + 43 tRNA(Ile) + 48 tRNA(Leu) + 46 tRNA(Lys) + 5 tRNA(Met) + 16 tRNA(Phe) + 23 tRNA(Pro) + 43 tRNA(Ser) + 33 tRNA(Thr) + 4 tRNA(Trp) + 34 tRNA(Val) + 29 tRNA(Asp) + 33 tRNA (Glu) + PAS_chr2-2_0137_peptide  (cytoplasm)

15672. r_PAS_chr2-2_0142_peptide_translation
   8866 H2O + 4433 ATP + 4433 GTP + 86 L-Tyrosyl-tRNA(Tyr) + 171 L-Alanyl-tRNA(Ala) + 102 L-Arginyl-tRNA(Arg) + 92 L-Asparaginyl-tRNA(Asn) + 26 L-Cysteinyl-tRNA(Cys) + 85 L-Glutaminyl-tRNA(Gln) + 131 Glycyl-tRNA(Gly) + 41 L-Histidyl-tRNA(His) + 147 L-Isoleucyl-tRNA(Ile) + 200 L-Leucyl-tRNA(Leu) + 121 L-Lysine-tRNA (Lys) + 41 L-Methionyl-tRNA (Met) + 91 L-Phenylalanyl-tRNA(Phe) + 104 L-Prolyl-tRNA(Pro) + 194 L-Seryl-tRNA(Ser) + 126 L-Threonyl-tRNA(Thr) + 12 L-Tryptophanyl-tRNA(Trp) + 185 L-Valyl-tRNA(Val) + 121 L-Aspartyl-tRNA(Asp) + 140 L-Glutamyl-tRNA(Glu) => 8866 H+ + 8866 Phosphate + 4433 ADP + 4433 GDP + 86 tRNA(Tyr) + 171 tRNA(Ala) + 102 tRNA(Arg) + 92 tRNA(Asn) + 26 tRNA(Cys) + 85 tRNA(Gln) + 131 tRNA(Gly) + 41 tRNA(His) + 147 tRNA(Ile) + 200 tRNA(Leu) + 121 tRNA(Lys) + 41 tRNA(Met) + 91 tRNA(Phe) + 104 tRNA(Pro) + 194 tRNA(Ser) + 126 tRNA(Thr) + 12 tRNA(Trp) + 185 tRNA(Val) + 121 tRNA(Asp) + 140 tRNA (Glu) + PAS_chr2-2_0142_peptide  (cytoplasm)

15673. r_PAS_chr2-2_0145_peptide_translation
   2418 H2O + 1209 ATP + 1209 GTP + 18 L-Tyrosyl-tRNA(Tyr) + 26 L-Alanyl-tRNA(Ala) + 29 L-Arginyl-tRNA(Arg) + 36 L-Asparaginyl-tRNA(Asn) + 13 L-Cysteinyl-tRNA(Cys) + 26 L-Glutaminyl-tRNA(Gln) + 31 Glycyl-tRNA(Gly) + 12 L-Histidyl-tRNA(His) + 39 L-Isoleucyl-tRNA(Ile) + 54 L-Leucyl-tRNA(Leu) + 35 L-Lysine-tRNA (Lys) + 13 L-Methionyl-tRNA (Met) + 32 L-Phenylalanyl-tRNA(Phe) + 28 L-Prolyl-tRNA(Pro) + 45 L-Seryl-tRNA(Ser) + 35 L-Threonyl-tRNA(Thr) + 14 L-Tryptophanyl-tRNA(Trp) + 38 L-Valyl-tRNA(Val) + 45 L-Aspartyl-tRNA(Asp) + 35 L-Glutamyl-tRNA(Glu) => 2418 H+ + 2418 Phosphate + 1209 ADP + 1209 GDP + 18 tRNA(Tyr) + 26 tRNA(Ala) + 29 tRNA(Arg) + 36 tRNA(Asn) + 13 tRNA(Cys) + 26 tRNA(Gln) + 31 tRNA(Gly) + 12 tRNA(His) + 39 tRNA(Ile) + 54 tRNA(Leu) + 35 tRNA(Lys) + 13 tRNA(Met) + 32 tRNA(Phe) + 28 tRNA(Pro) + 45 tRNA(Ser) + 35 tRNA(Thr) + 14 tRNA(Trp) + 38 tRNA(Val) + 45 tRNA(Asp) + 35 tRNA (Glu) + PAS_chr2-2_0145_peptide  (cytoplasm)

15674. r_PAS_chr2-2_0149_peptide_translation
   1934 H2O + 967 ATP + 967 GTP + 15 L-Tyrosyl-tRNA(Tyr) + 24 L-Alanyl-tRNA(Ala) + 26 L-Arginyl-tRNA(Arg) + 14 L-Asparaginyl-tRNA(Asn) + 10 L-Cysteinyl-tRNA(Cys) + 8 L-Glutaminyl-tRNA(Gln) + 31 Glycyl-tRNA(Gly) + 11 L-Histidyl-tRNA(His) + 20 L-Isoleucyl-tRNA(Ile) + 48 L-Leucyl-tRNA(Leu) + 65 L-Lysine-tRNA (Lys) + 11 L-Methionyl-tRNA (Met) + 4 L-Phenylalanyl-tRNA(Phe) + 22 L-Prolyl-tRNA(Pro) + 27 L-Seryl-tRNA(Ser) + 28 L-Threonyl-tRNA(Thr) + 6 L-Tryptophanyl-tRNA(Trp) + 36 L-Valyl-tRNA(Val) + 36 L-Aspartyl-tRNA(Asp) + 41 L-Glutamyl-tRNA(Glu) => 1934 H+ + 1934 Phosphate + 967 ADP + 967 GDP + 15 tRNA(Tyr) + 24 tRNA(Ala) + 26 tRNA(Arg) + 14 tRNA(Asn) + 10 tRNA(Cys) + 8 tRNA(Gln) + 31 tRNA(Gly) + 11 tRNA(His) + 20 tRNA(Ile) + 48 tRNA(Leu) + 65 tRNA(Lys) + 11 tRNA(Met) + 4 tRNA(Phe) + 22 tRNA(Pro) + 27 tRNA(Ser) + 28 tRNA(Thr) + 6 tRNA(Trp) + 36 tRNA(Val) + 36 tRNA(Asp) + 41 tRNA (Glu) + PAS_chr2-2_0149_peptide  (cytoplasm)

15675. r_PAS_chr2-2_0159_peptide_translation
   1798 H2O + 899 ATP + 899 GTP + 19 L-Tyrosyl-tRNA(Tyr) + 27 L-Alanyl-tRNA(Ala) + 19 L-Arginyl-tRNA(Arg) + 26 L-Asparaginyl-tRNA(Asn) + 5 L-Cysteinyl-tRNA(Cys) + 15 L-Glutaminyl-tRNA(Gln) + 35 Glycyl-tRNA(Gly) + 10 L-Histidyl-tRNA(His) + 24 L-Isoleucyl-tRNA(Ile) + 32 L-Leucyl-tRNA(Leu) + 43 L-Lysine-tRNA (Lys) + 9 L-Methionyl-tRNA (Met) + 12 L-Phenylalanyl-tRNA(Phe) + 15 L-Prolyl-tRNA(Pro) + 24 L-Seryl-tRNA(Ser) + 20 L-Threonyl-tRNA(Thr) + L-Tryptophanyl-tRNA(Trp) + 35 L-Valyl-tRNA(Val) + 38 L-Aspartyl-tRNA(Asp) + 40 L-Glutamyl-tRNA(Glu) => 1798 H+ + 1798 Phosphate + 899 ADP + 899 GDP + 19 tRNA(Tyr) + 27 tRNA(Ala) + 19 tRNA(Arg) + 26 tRNA(Asn) + 5 tRNA(Cys) + 15 tRNA(Gln) + 35 tRNA(Gly) + 10 tRNA(His) + 24 tRNA(Ile) + 32 tRNA(Leu) + 43 tRNA(Lys) + 9 tRNA(Met) + 12 tRNA(Phe) + 15 tRNA(Pro) + 24 tRNA(Ser) + 20 tRNA(Thr) + tRNA(Trp) + 35 tRNA(Val) + 38 tRNA(Asp) + 40 tRNA (Glu) + PAS_chr2-2_0159_peptide  (cytoplasm)

15676. r_PAS_chr2-2_0160_peptide_translation
   1886 H2O + 943 ATP + 943 GTP + 18 L-Tyrosyl-tRNA(Tyr) + 34 L-Alanyl-tRNA(Ala) + 14 L-Arginyl-tRNA(Arg) + 17 L-Asparaginyl-tRNA(Asn) + 7 L-Cysteinyl-tRNA(Cys) + 14 L-Glutaminyl-tRNA(Gln) + 29 Glycyl-tRNA(Gly) + 9 L-Histidyl-tRNA(His) + 49 L-Isoleucyl-tRNA(Ile) + 54 L-Leucyl-tRNA(Leu) + 15 L-Lysine-tRNA (Lys) + 11 L-Methionyl-tRNA (Met) + 29 L-Phenylalanyl-tRNA(Phe) + 23 L-Prolyl-tRNA(Pro) + 43 L-Seryl-tRNA(Ser) + 31 L-Threonyl-tRNA(Thr) + 2 L-Tryptophanyl-tRNA(Trp) + 39 L-Valyl-tRNA(Val) + 17 L-Aspartyl-tRNA(Asp) + 16 L-Glutamyl-tRNA(Glu) => 1886 H+ + 1886 Phosphate + 943 ADP + 943 GDP + 18 tRNA(Tyr) + 34 tRNA(Ala) + 14 tRNA(Arg) + 17 tRNA(Asn) + 7 tRNA(Cys) + 14 tRNA(Gln) + 29 tRNA(Gly) + 9 tRNA(His) + 49 tRNA(Ile) + 54 tRNA(Leu) + 15 tRNA(Lys) + 11 tRNA(Met) + 29 tRNA(Phe) + 23 tRNA(Pro) + 43 tRNA(Ser) + 31 tRNA(Thr) + 2 tRNA(Trp) + 39 tRNA(Val) + 17 tRNA(Asp) + 16 tRNA (Glu) + PAS_chr2-2_0160_peptide  (cytoplasm)

15677. r_PAS_chr2-2_0162_peptide_translation
   1398 H2O + 699 ATP + 699 GTP + 14 L-Tyrosyl-tRNA(Tyr) + 38 L-Alanyl-tRNA(Ala) + 5 L-Arginyl-tRNA(Arg) + 17 L-Asparaginyl-tRNA(Asn) + 3 L-Cysteinyl-tRNA(Cys) + 15 L-Glutaminyl-tRNA(Gln) + 26 Glycyl-tRNA(Gly) + 8 L-Histidyl-tRNA(His) + 20 L-Isoleucyl-tRNA(Ile) + 31 L-Leucyl-tRNA(Leu) + 29 L-Lysine-tRNA (Lys) + 3 L-Methionyl-tRNA (Met) + 17 L-Phenylalanyl-tRNA(Phe) + 20 L-Prolyl-tRNA(Pro) + 16 L-Seryl-tRNA(Ser) + 12 L-Threonyl-tRNA(Thr) + 2 L-Tryptophanyl-tRNA(Trp) + 30 L-Valyl-tRNA(Val) + 23 L-Aspartyl-tRNA(Asp) + 20 L-Glutamyl-tRNA(Glu) => 1398 H+ + 1398 Phosphate + 699 ADP + 699 GDP + 14 tRNA(Tyr) + 38 tRNA(Ala) + 5 tRNA(Arg) + 17 tRNA(Asn) + 3 tRNA(Cys) + 15 tRNA(Gln) + 26 tRNA(Gly) + 8 tRNA(His) + 20 tRNA(Ile) + 31 tRNA(Leu) + 29 tRNA(Lys) + 3 tRNA(Met) + 17 tRNA(Phe) + 20 tRNA(Pro) + 16 tRNA(Ser) + 12 tRNA(Thr) + 2 tRNA(Trp) + 30 tRNA(Val) + 23 tRNA(Asp) + 20 tRNA (Glu) + PAS_chr2-2_0162_peptide  (cytoplasm)

15678. r_PAS_chr2-2_0165_peptide_translation
   2018 H2O + 1009 ATP + 1009 GTP + 12 L-Tyrosyl-tRNA(Tyr) + 51 L-Alanyl-tRNA(Ala) + 30 L-Arginyl-tRNA(Arg) + 15 L-Asparaginyl-tRNA(Asn) + L-Cysteinyl-tRNA(Cys) + 27 L-Glutaminyl-tRNA(Gln) + 48 Glycyl-tRNA(Gly) + 6 L-Histidyl-tRNA(His) + 28 L-Isoleucyl-tRNA(Ile) + 48 L-Leucyl-tRNA(Leu) + 19 L-Lysine-tRNA (Lys) + 8 L-Methionyl-tRNA (Met) + 17 L-Phenylalanyl-tRNA(Phe) + 22 L-Prolyl-tRNA(Pro) + 23 L-Seryl-tRNA(Ser) + 36 L-Threonyl-tRNA(Thr) + 51 L-Valyl-tRNA(Val) + 28 L-Aspartyl-tRNA(Asp) + 34 L-Glutamyl-tRNA(Glu) => 2018 H+ + 2018 Phosphate + 1009 ADP + 1009 GDP + 12 tRNA(Tyr) + 51 tRNA(Ala) + 30 tRNA(Arg) + 15 tRNA(Asn) + tRNA(Cys) + 27 tRNA(Gln) + 48 tRNA(Gly) + 6 tRNA(His) + 28 tRNA(Ile) + 48 tRNA(Leu) + 19 tRNA(Lys) + 8 tRNA(Met) + 17 tRNA(Phe) + 22 tRNA(Pro) + 23 tRNA(Ser) + 36 tRNA(Thr) + 51 tRNA(Val) + 28 tRNA(Asp) + 34 tRNA (Glu) + PAS_chr2-2_0165_peptide  (cytoplasm)

15679. r_PAS_chr2-2_0168_peptide_translation
   1486 H2O + 743 ATP + 743 GTP + 12 L-Tyrosyl-tRNA(Tyr) + 36 L-Alanyl-tRNA(Ala) + 17 L-Arginyl-tRNA(Arg) + 15 L-Asparaginyl-tRNA(Asn) + 2 L-Cysteinyl-tRNA(Cys) + 9 L-Glutaminyl-tRNA(Gln) + 30 Glycyl-tRNA(Gly) + 4 L-Histidyl-tRNA(His) + 27 L-Isoleucyl-tRNA(Ile) + 31 L-Leucyl-tRNA(Leu) + 28 L-Lysine-tRNA (Lys) + 9 L-Methionyl-tRNA (Met) + 11 L-Phenylalanyl-tRNA(Phe) + 17 L-Prolyl-tRNA(Pro) + 26 L-Seryl-tRNA(Ser) + 17 L-Threonyl-tRNA(Thr) + 32 L-Valyl-tRNA(Val) + 21 L-Aspartyl-tRNA(Asp) + 27 L-Glutamyl-tRNA(Glu) => 1486 H+ + 1486 Phosphate + 743 ADP + 743 GDP + 12 tRNA(Tyr) + 36 tRNA(Ala) + 17 tRNA(Arg) + 15 tRNA(Asn) + 2 tRNA(Cys) + 9 tRNA(Gln) + 30 tRNA(Gly) + 4 tRNA(His) + 27 tRNA(Ile) + 31 tRNA(Leu) + 28 tRNA(Lys) + 9 tRNA(Met) + 11 tRNA(Phe) + 17 tRNA(Pro) + 26 tRNA(Ser) + 17 tRNA(Thr) + 32 tRNA(Val) + 21 tRNA(Asp) + 27 tRNA (Glu) + PAS_chr2-2_0168_peptide  (cytoplasm)

15680. r_PAS_chr2-2_0169_peptide_translation
   250 H2O + 125 ATP + 125 GTP + 2 L-Tyrosyl-tRNA(Tyr) + 6 L-Alanyl-tRNA(Ala) + 6 L-Arginyl-tRNA(Arg) + 3 L-Asparaginyl-tRNA(Asn) + L-Cysteinyl-tRNA(Cys) + L-Glutaminyl-tRNA(Gln) + 8 Glycyl-tRNA(Gly) + 6 L-Histidyl-tRNA(His) + 3 L-Leucyl-tRNA(Leu) + 2 L-Lysine-tRNA (Lys) + 2 L-Methionyl-tRNA (Met) + 6 L-Phenylalanyl-tRNA(Phe) + 2 L-Prolyl-tRNA(Pro) + L-Seryl-tRNA(Ser) + 2 L-Threonyl-tRNA(Thr) + 3 L-Tryptophanyl-tRNA(Trp) + 3 L-Valyl-tRNA(Val) + 2 L-Aspartyl-tRNA(Asp) + 3 L-Glutamyl-tRNA(Glu) => 250 H+ + 250 Phosphate + 125 ADP + 125 GDP + 2 tRNA(Tyr) + 6 tRNA(Ala) + 6 tRNA(Arg) + 3 tRNA(Asn) + tRNA(Cys) + tRNA(Gln) + 8 tRNA(Gly) + 6 tRNA(His) + 3 tRNA(Leu) + 2 tRNA(Lys) + 2 tRNA(Met) + 6 tRNA(Phe) + 2 tRNA(Pro) + tRNA(Ser) + 2 tRNA(Thr) + 3 tRNA(Trp) + 3 tRNA(Val) + 2 tRNA(Asp) + 3 tRNA (Glu) + PAS_chr2-2_0169_peptide  (cytoplasm)

15681. r_PAS_chr2-2_0174_peptide_translation
   1690 H2O + 845 ATP + 845 GTP + 12 L-Tyrosyl-tRNA(Tyr) + 30 L-Alanyl-tRNA(Ala) + 16 L-Arginyl-tRNA(Arg) + 26 L-Asparaginyl-tRNA(Asn) + 4 L-Cysteinyl-tRNA(Cys) + 15 L-Glutaminyl-tRNA(Gln) + 24 Glycyl-tRNA(Gly) + 8 L-Histidyl-tRNA(His) + 30 L-Isoleucyl-tRNA(Ile) + 37 L-Leucyl-tRNA(Leu) + 21 L-Lysine-tRNA (Lys) + 8 L-Methionyl-tRNA (Met) + 12 L-Phenylalanyl-tRNA(Phe) + 21 L-Prolyl-tRNA(Pro) + 44 L-Seryl-tRNA(Ser) + 37 L-Threonyl-tRNA(Thr) + 2 L-Tryptophanyl-tRNA(Trp) + 33 L-Valyl-tRNA(Val) + 30 L-Aspartyl-tRNA(Asp) + 12 L-Glutamyl-tRNA(Glu) => 1690 H+ + 1690 Phosphate + 845 ADP + 845 GDP + 12 tRNA(Tyr) + 30 tRNA(Ala) + 16 tRNA(Arg) + 26 tRNA(Asn) + 4 tRNA(Cys) + 15 tRNA(Gln) + 24 tRNA(Gly) + 8 tRNA(His) + 30 tRNA(Ile) + 37 tRNA(Leu) + 21 tRNA(Lys) + 8 tRNA(Met) + 12 tRNA(Phe) + 21 tRNA(Pro) + 44 tRNA(Ser) + 37 tRNA(Thr) + 2 tRNA(Trp) + 33 tRNA(Val) + 30 tRNA(Asp) + 12 tRNA (Glu) + PAS_chr2-2_0174_peptide  (cytoplasm)

15682. r_PAS_chr2-2_0177_peptide_translation
   974 H2O + 487 ATP + 487 GTP + 5 L-Tyrosyl-tRNA(Tyr) + 18 L-Alanyl-tRNA(Ala) + 15 L-Arginyl-tRNA(Arg) + 11 L-Asparaginyl-tRNA(Asn) + 4 L-Cysteinyl-tRNA(Cys) + 12 L-Glutaminyl-tRNA(Gln) + 18 Glycyl-tRNA(Gly) + 11 L-Histidyl-tRNA(His) + 17 L-Isoleucyl-tRNA(Ile) + 21 L-Leucyl-tRNA(Leu) + 15 L-Lysine-tRNA (Lys) + 3 L-Methionyl-tRNA (Met) + 6 L-Phenylalanyl-tRNA(Phe) + 13 L-Prolyl-tRNA(Pro) + 10 L-Seryl-tRNA(Ser) + 13 L-Threonyl-tRNA(Thr) + 5 L-Tryptophanyl-tRNA(Trp) + 15 L-Valyl-tRNA(Val) + 13 L-Aspartyl-tRNA(Asp) + 18 L-Glutamyl-tRNA(Glu) => 974 H+ + 974 Phosphate + 487 ADP + 487 GDP + 5 tRNA(Tyr) + 18 tRNA(Ala) + 15 tRNA(Arg) + 11 tRNA(Asn) + 4 tRNA(Cys) + 12 tRNA(Gln) + 18 tRNA(Gly) + 11 tRNA(His) + 17 tRNA(Ile) + 21 tRNA(Leu) + 15 tRNA(Lys) + 3 tRNA(Met) + 6 tRNA(Phe) + 13 tRNA(Pro) + 10 tRNA(Ser) + 13 tRNA(Thr) + 5 tRNA(Trp) + 15 tRNA(Val) + 13 tRNA(Asp) + 18 tRNA (Glu) + PAS_chr2-2_0177_peptide  (cytoplasm)

15683. r_PAS_chr2-2_0182_peptide_translation
   2390 H2O + 1195 ATP + 1195 GTP + 27 L-Tyrosyl-tRNA(Tyr) + 33 L-Alanyl-tRNA(Ala) + 18 L-Arginyl-tRNA(Arg) + 40 L-Asparaginyl-tRNA(Asn) + 7 L-Cysteinyl-tRNA(Cys) + 25 L-Glutaminyl-tRNA(Gln) + 40 Glycyl-tRNA(Gly) + 10 L-Histidyl-tRNA(His) + 45 L-Isoleucyl-tRNA(Ile) + 55 L-Leucyl-tRNA(Leu) + 37 L-Lysine-tRNA (Lys) + 9 L-Methionyl-tRNA (Met) + 26 L-Phenylalanyl-tRNA(Phe) + 27 L-Prolyl-tRNA(Pro) + 40 L-Seryl-tRNA(Ser) + 37 L-Threonyl-tRNA(Thr) + 12 L-Tryptophanyl-tRNA(Trp) + 31 L-Valyl-tRNA(Val) + 42 L-Aspartyl-tRNA(Asp) + 36 L-Glutamyl-tRNA(Glu) => 2390 H+ + 2390 Phosphate + 1195 ADP + 1195 GDP + 27 tRNA(Tyr) + 33 tRNA(Ala) + 18 tRNA(Arg) + 40 tRNA(Asn) + 7 tRNA(Cys) + 25 tRNA(Gln) + 40 tRNA(Gly) + 10 tRNA(His) + 45 tRNA(Ile) + 55 tRNA(Leu) + 37 tRNA(Lys) + 9 tRNA(Met) + 26 tRNA(Phe) + 27 tRNA(Pro) + 40 tRNA(Ser) + 37 tRNA(Thr) + 12 tRNA(Trp) + 31 tRNA(Val) + 42 tRNA(Asp) + 36 tRNA (Glu) + PAS_chr2-2_0182_peptide  (cytoplasm)

15684. r_PAS_chr2-2_0193_peptide_translation
   1518 H2O + 759 ATP + 759 GTP + 28 L-Tyrosyl-tRNA(Tyr) + 12 L-Alanyl-tRNA(Ala) + 14 L-Arginyl-tRNA(Arg) + 16 L-Asparaginyl-tRNA(Asn) + 10 L-Cysteinyl-tRNA(Cys) + 13 L-Glutaminyl-tRNA(Gln) + 19 Glycyl-tRNA(Gly) + 9 L-Histidyl-tRNA(His) + 37 L-Isoleucyl-tRNA(Ile) + 39 L-Leucyl-tRNA(Leu) + 23 L-Lysine-tRNA (Lys) + 11 L-Methionyl-tRNA (Met) + 26 L-Phenylalanyl-tRNA(Phe) + 7 L-Prolyl-tRNA(Pro) + 30 L-Seryl-tRNA(Ser) + 18 L-Threonyl-tRNA(Thr) + 10 L-Tryptophanyl-tRNA(Trp) + 25 L-Valyl-tRNA(Val) + 21 L-Aspartyl-tRNA(Asp) + 11 L-Glutamyl-tRNA(Glu) => 1518 H+ + 1518 Phosphate + 759 ADP + 759 GDP + 28 tRNA(Tyr) + 12 tRNA(Ala) + 14 tRNA(Arg) + 16 tRNA(Asn) + 10 tRNA(Cys) + 13 tRNA(Gln) + 19 tRNA(Gly) + 9 tRNA(His) + 37 tRNA(Ile) + 39 tRNA(Leu) + 23 tRNA(Lys) + 11 tRNA(Met) + 26 tRNA(Phe) + 7 tRNA(Pro) + 30 tRNA(Ser) + 18 tRNA(Thr) + 10 tRNA(Trp) + 25 tRNA(Val) + 21 tRNA(Asp) + 11 tRNA (Glu) + PAS_chr2-2_0193_peptide  (cytoplasm)

15685. r_PAS_chr2-2_0201_peptide_translation
   2154 H2O + 1077 ATP + 1077 GTP + 24 L-Tyrosyl-tRNA(Tyr) + 21 L-Alanyl-tRNA(Ala) + 29 L-Arginyl-tRNA(Arg) + 31 L-Asparaginyl-tRNA(Asn) + 11 L-Cysteinyl-tRNA(Cys) + 12 L-Glutaminyl-tRNA(Gln) + 30 Glycyl-tRNA(Gly) + 13 L-Histidyl-tRNA(His) + 28 L-Isoleucyl-tRNA(Ile) + 43 L-Leucyl-tRNA(Leu) + 40 L-Lysine-tRNA (Lys) + 14 L-Methionyl-tRNA (Met) + 39 L-Phenylalanyl-tRNA(Phe) + 26 L-Prolyl-tRNA(Pro) + 57 L-Seryl-tRNA(Ser) + 18 L-Threonyl-tRNA(Thr) + 10 L-Tryptophanyl-tRNA(Trp) + 30 L-Valyl-tRNA(Val) + 23 L-Aspartyl-tRNA(Asp) + 39 L-Glutamyl-tRNA(Glu) => 2154 H+ + 2154 Phosphate + 1077 ADP + 1077 GDP + 24 tRNA(Tyr) + 21 tRNA(Ala) + 29 tRNA(Arg) + 31 tRNA(Asn) + 11 tRNA(Cys) + 12 tRNA(Gln) + 30 tRNA(Gly) + 13 tRNA(His) + 28 tRNA(Ile) + 43 tRNA(Leu) + 40 tRNA(Lys) + 14 tRNA(Met) + 39 tRNA(Phe) + 26 tRNA(Pro) + 57 tRNA(Ser) + 18 tRNA(Thr) + 10 tRNA(Trp) + 30 tRNA(Val) + 23 tRNA(Asp) + 39 tRNA (Glu) + PAS_chr2-2_0201_peptide  (cytoplasm)

15686. r_PAS_chr2-2_0204_peptide_translation
   1398 H2O + 699 ATP + 699 GTP + 12 L-Tyrosyl-tRNA(Tyr) + 21 L-Alanyl-tRNA(Ala) + 18 L-Arginyl-tRNA(Arg) + 22 L-Asparaginyl-tRNA(Asn) + 2 L-Cysteinyl-tRNA(Cys) + 12 L-Glutaminyl-tRNA(Gln) + 14 Glycyl-tRNA(Gly) + 12 L-Histidyl-tRNA(His) + 20 L-Isoleucyl-tRNA(Ile) + 35 L-Leucyl-tRNA(Leu) + 18 L-Lysine-tRNA (Lys) + 7 L-Methionyl-tRNA (Met) + 19 L-Phenylalanyl-tRNA(Phe) + 20 L-Prolyl-tRNA(Pro) + 26 L-Seryl-tRNA(Ser) + 23 L-Threonyl-tRNA(Thr) + 3 L-Tryptophanyl-tRNA(Trp) + 25 L-Valyl-tRNA(Val) + 13 L-Aspartyl-tRNA(Asp) + 27 L-Glutamyl-tRNA(Glu) => 1398 H+ + 1398 Phosphate + 699 ADP + 699 GDP + 12 tRNA(Tyr) + 21 tRNA(Ala) + 18 tRNA(Arg) + 22 tRNA(Asn) + 2 tRNA(Cys) + 12 tRNA(Gln) + 14 tRNA(Gly) + 12 tRNA(His) + 20 tRNA(Ile) + 35 tRNA(Leu) + 18 tRNA(Lys) + 7 tRNA(Met) + 19 tRNA(Phe) + 20 tRNA(Pro) + 26 tRNA(Ser) + 23 tRNA(Thr) + 3 tRNA(Trp) + 25 tRNA(Val) + 13 tRNA(Asp) + 27 tRNA (Glu) + PAS_chr2-2_0204_peptide  (cytoplasm)

15687. r_PAS_chr2-2_0209_peptide_translation
   2262 H2O + 1131 ATP + 1131 GTP + 23 L-Tyrosyl-tRNA(Tyr) + 19 L-Alanyl-tRNA(Ala) + 29 L-Arginyl-tRNA(Arg) + 23 L-Asparaginyl-tRNA(Asn) + 13 L-Cysteinyl-tRNA(Cys) + 26 L-Glutaminyl-tRNA(Gln) + 29 Glycyl-tRNA(Gly) + 13 L-Histidyl-tRNA(His) + 36 L-Isoleucyl-tRNA(Ile) + 62 L-Leucyl-tRNA(Leu) + 41 L-Lysine-tRNA (Lys) + 13 L-Methionyl-tRNA (Met) + 20 L-Phenylalanyl-tRNA(Phe) + 22 L-Prolyl-tRNA(Pro) + 45 L-Seryl-tRNA(Ser) + 32 L-Threonyl-tRNA(Thr) + 7 L-Tryptophanyl-tRNA(Trp) + 34 L-Valyl-tRNA(Val) + 37 L-Aspartyl-tRNA(Asp) + 41 L-Glutamyl-tRNA(Glu) => 2262 H+ + 2262 Phosphate + 1131 ADP + 1131 GDP + 23 tRNA(Tyr) + 19 tRNA(Ala) + 29 tRNA(Arg) + 23 tRNA(Asn) + 13 tRNA(Cys) + 26 tRNA(Gln) + 29 tRNA(Gly) + 13 tRNA(His) + 36 tRNA(Ile) + 62 tRNA(Leu) + 41 tRNA(Lys) + 13 tRNA(Met) + 20 tRNA(Phe) + 22 tRNA(Pro) + 45 tRNA(Ser) + 32 tRNA(Thr) + 7 tRNA(Trp) + 34 tRNA(Val) + 37 tRNA(Asp) + 41 tRNA (Glu) + PAS_chr2-2_0209_peptide  (cytoplasm)

15688. r_PAS_chr2-2_0219_peptide_translation
   750 H2O + 375 ATP + 375 GTP + 6 L-Tyrosyl-tRNA(Tyr) + 14 L-Alanyl-tRNA(Ala) + 11 L-Arginyl-tRNA(Arg) + 9 L-Asparaginyl-tRNA(Asn) + 2 L-Cysteinyl-tRNA(Cys) + 3 L-Glutaminyl-tRNA(Gln) + 12 Glycyl-tRNA(Gly) + 2 L-Histidyl-tRNA(His) + 10 L-Isoleucyl-tRNA(Ile) + 16 L-Leucyl-tRNA(Leu) + 15 L-Lysine-tRNA (Lys) + 3 L-Methionyl-tRNA (Met) + 10 L-Phenylalanyl-tRNA(Phe) + 7 L-Prolyl-tRNA(Pro) + 15 L-Seryl-tRNA(Ser) + 11 L-Threonyl-tRNA(Thr) + L-Tryptophanyl-tRNA(Trp) + 12 L-Valyl-tRNA(Val) + 9 L-Aspartyl-tRNA(Asp) + 19 L-Glutamyl-tRNA(Glu) => 750 H+ + 750 Phosphate + 375 ADP + 375 GDP + 6 tRNA(Tyr) + 14 tRNA(Ala) + 11 tRNA(Arg) + 9 tRNA(Asn) + 2 tRNA(Cys) + 3 tRNA(Gln) + 12 tRNA(Gly) + 2 tRNA(His) + 10 tRNA(Ile) + 16 tRNA(Leu) + 15 tRNA(Lys) + 3 tRNA(Met) + 10 tRNA(Phe) + 7 tRNA(Pro) + 15 tRNA(Ser) + 11 tRNA(Thr) + tRNA(Trp) + 12 tRNA(Val) + 9 tRNA(Asp) + 19 tRNA (Glu) + PAS_chr2-2_0219_peptide  (cytoplasm)

15689. r_PAS_chr2-2_0220_peptide_translation
   786 H2O + 393 ATP + 393 GTP + 4 L-Tyrosyl-tRNA(Tyr) + 19 L-Alanyl-tRNA(Ala) + 5 L-Arginyl-tRNA(Arg) + 5 L-Asparaginyl-tRNA(Asn) + 2 L-Cysteinyl-tRNA(Cys) + 7 L-Glutaminyl-tRNA(Gln) + 13 Glycyl-tRNA(Gly) + 2 L-Histidyl-tRNA(His) + 12 L-Isoleucyl-tRNA(Ile) + 19 L-Leucyl-tRNA(Leu) + 14 L-Lysine-tRNA (Lys) + 2 L-Methionyl-tRNA (Met) + 13 L-Phenylalanyl-tRNA(Phe) + 12 L-Prolyl-tRNA(Pro) + 11 L-Seryl-tRNA(Ser) + 10 L-Threonyl-tRNA(Thr) + 3 L-Tryptophanyl-tRNA(Trp) + 16 L-Valyl-tRNA(Val) + 11 L-Aspartyl-tRNA(Asp) + 16 L-Glutamyl-tRNA(Glu) => 786 H+ + 786 Phosphate + 393 ADP + 393 GDP + 4 tRNA(Tyr) + 19 tRNA(Ala) + 5 tRNA(Arg) + 5 tRNA(Asn) + 2 tRNA(Cys) + 7 tRNA(Gln) + 13 tRNA(Gly) + 2 tRNA(His) + 12 tRNA(Ile) + 19 tRNA(Leu) + 14 tRNA(Lys) + 2 tRNA(Met) + 13 tRNA(Phe) + 12 tRNA(Pro) + 11 tRNA(Ser) + 10 tRNA(Thr) + 3 tRNA(Trp) + 16 tRNA(Val) + 11 tRNA(Asp) + 16 tRNA (Glu) + PAS_chr2-2_0220_peptide  (cytoplasm)

15690. r_PAS_chr2-2_0227_peptide_translation
   1378 H2O + 689 ATP + 689 GTP + 19 L-Tyrosyl-tRNA(Tyr) + 14 L-Alanyl-tRNA(Ala) + 15 L-Arginyl-tRNA(Arg) + 19 L-Asparaginyl-tRNA(Asn) + 5 L-Cysteinyl-tRNA(Cys) + 15 L-Glutaminyl-tRNA(Gln) + 14 Glycyl-tRNA(Gly) + 5 L-Histidyl-tRNA(His) + 28 L-Isoleucyl-tRNA(Ile) + 38 L-Leucyl-tRNA(Leu) + 14 L-Lysine-tRNA (Lys) + 8 L-Methionyl-tRNA (Met) + 17 L-Phenylalanyl-tRNA(Phe) + 11 L-Prolyl-tRNA(Pro) + 28 L-Seryl-tRNA(Ser) + 25 L-Threonyl-tRNA(Thr) + 4 L-Tryptophanyl-tRNA(Trp) + 13 L-Valyl-tRNA(Val) + 27 L-Aspartyl-tRNA(Asp) + 25 L-Glutamyl-tRNA(Glu) => 1378 H+ + 1378 Phosphate + 689 ADP + 689 GDP + 19 tRNA(Tyr) + 14 tRNA(Ala) + 15 tRNA(Arg) + 19 tRNA(Asn) + 5 tRNA(Cys) + 15 tRNA(Gln) + 14 tRNA(Gly) + 5 tRNA(His) + 28 tRNA(Ile) + 38 tRNA(Leu) + 14 tRNA(Lys) + 8 tRNA(Met) + 17 tRNA(Phe) + 11 tRNA(Pro) + 28 tRNA(Ser) + 25 tRNA(Thr) + 4 tRNA(Trp) + 13 tRNA(Val) + 27 tRNA(Asp) + 25 tRNA (Glu) + PAS_chr2-2_0227_peptide  (cytoplasm)

15691. r_PAS_chr2-2_0230_peptide_translation
   3950 H2O + 1975 ATP + 1975 GTP + 24 L-Tyrosyl-tRNA(Tyr) + 87 L-Alanyl-tRNA(Ala) + 35 L-Arginyl-tRNA(Arg) + 38 L-Asparaginyl-tRNA(Asn) + 15 L-Cysteinyl-tRNA(Cys) + 27 L-Glutaminyl-tRNA(Gln) + 63 Glycyl-tRNA(Gly) + 18 L-Histidyl-tRNA(His) + 71 L-Isoleucyl-tRNA(Ile) + 95 L-Leucyl-tRNA(Leu) + 60 L-Lysine-tRNA (Lys) + 27 L-Methionyl-tRNA (Met) + 46 L-Phenylalanyl-tRNA(Phe) + 45 L-Prolyl-tRNA(Pro) + 92 L-Seryl-tRNA(Ser) + 62 L-Threonyl-tRNA(Thr) + 9 L-Tryptophanyl-tRNA(Trp) + 84 L-Valyl-tRNA(Val) + 41 L-Aspartyl-tRNA(Asp) + 48 L-Glutamyl-tRNA(Glu) => 3950 H+ + 3950 Phosphate + 1975 ADP + 1975 GDP + 24 tRNA(Tyr) + 87 tRNA(Ala) + 35 tRNA(Arg) + 38 tRNA(Asn) + 15 tRNA(Cys) + 27 tRNA(Gln) + 63 tRNA(Gly) + 18 tRNA(His) + 71 tRNA(Ile) + 95 tRNA(Leu) + 60 tRNA(Lys) + 27 tRNA(Met) + 46 tRNA(Phe) + 45 tRNA(Pro) + 92 tRNA(Ser) + 62 tRNA(Thr) + 9 tRNA(Trp) + 84 tRNA(Val) + 41 tRNA(Asp) + 48 tRNA (Glu) + PAS_chr2-2_0230_peptide  (cytoplasm)

15692. r_PAS_chr2-2_0235_peptide_translation
   562 H2O + 281 ATP + 281 GTP + 5 L-Tyrosyl-tRNA(Tyr) + 15 L-Alanyl-tRNA(Ala) + 11 L-Arginyl-tRNA(Arg) + 9 L-Asparaginyl-tRNA(Asn) + 3 L-Cysteinyl-tRNA(Cys) + 11 L-Glutaminyl-tRNA(Gln) + 6 Glycyl-tRNA(Gly) + 2 L-Histidyl-tRNA(His) + 12 L-Isoleucyl-tRNA(Ile) + 8 L-Leucyl-tRNA(Leu) + 11 L-Lysine-tRNA (Lys) + 2 L-Methionyl-tRNA (Met) + 3 L-Phenylalanyl-tRNA(Phe) + 9 L-Prolyl-tRNA(Pro) + 8 L-Seryl-tRNA(Ser) + 4 L-Threonyl-tRNA(Thr) + L-Tryptophanyl-tRNA(Trp) + 5 L-Valyl-tRNA(Val) + 9 L-Aspartyl-tRNA(Asp) + 6 L-Glutamyl-tRNA(Glu) => 562 H+ + 562 Phosphate + 281 ADP + 281 GDP + 5 tRNA(Tyr) + 15 tRNA(Ala) + 11 tRNA(Arg) + 9 tRNA(Asn) + 3 tRNA(Cys) + 11 tRNA(Gln) + 6 tRNA(Gly) + 2 tRNA(His) + 12 tRNA(Ile) + 8 tRNA(Leu) + 11 tRNA(Lys) + 2 tRNA(Met) + 3 tRNA(Phe) + 9 tRNA(Pro) + 8 tRNA(Ser) + 4 tRNA(Thr) + tRNA(Trp) + 5 tRNA(Val) + 9 tRNA(Asp) + 6 tRNA (Glu) + PAS_chr2-2_0235_peptide  (cytoplasm)

15693. r_PAS_chr2-2_0238_peptide_translation
   2854 H2O + 1427 ATP + 1427 GTP + 22 L-Tyrosyl-tRNA(Tyr) + 38 L-Alanyl-tRNA(Ala) + 42 L-Arginyl-tRNA(Arg) + 29 L-Asparaginyl-tRNA(Asn) + 10 L-Cysteinyl-tRNA(Cys) + 34 L-Glutaminyl-tRNA(Gln) + 44 Glycyl-tRNA(Gly) + 16 L-Histidyl-tRNA(His) + 41 L-Isoleucyl-tRNA(Ile) + 64 L-Leucyl-tRNA(Leu) + 58 L-Lysine-tRNA (Lys) + 14 L-Methionyl-tRNA (Met) + 44 L-Phenylalanyl-tRNA(Phe) + 31 L-Prolyl-tRNA(Pro) + 38 L-Seryl-tRNA(Ser) + 30 L-Threonyl-tRNA(Thr) + 13 L-Tryptophanyl-tRNA(Trp) + 38 L-Valyl-tRNA(Val) + 43 L-Aspartyl-tRNA(Asp) + 64 L-Glutamyl-tRNA(Glu) => 2854 H+ + 2854 Phosphate + 1427 ADP + 1427 GDP + 22 tRNA(Tyr) + 38 tRNA(Ala) + 42 tRNA(Arg) + 29 tRNA(Asn) + 10 tRNA(Cys) + 34 tRNA(Gln) + 44 tRNA(Gly) + 16 tRNA(His) + 41 tRNA(Ile) + 64 tRNA(Leu) + 58 tRNA(Lys) + 14 tRNA(Met) + 44 tRNA(Phe) + 31 tRNA(Pro) + 38 tRNA(Ser) + 30 tRNA(Thr) + 13 tRNA(Trp) + 38 tRNA(Val) + 43 tRNA(Asp) + 64 tRNA (Glu) + PAS_chr2-2_0238_peptide  (cytoplasm)

15694. r_PAS_chr2-2_0245_peptide_translation
   1434 H2O + 717 ATP + 717 GTP + 10 L-Tyrosyl-tRNA(Tyr) + 23 L-Alanyl-tRNA(Ala) + 12 L-Arginyl-tRNA(Arg) + 17 L-Asparaginyl-tRNA(Asn) + 4 L-Cysteinyl-tRNA(Cys) + 22 L-Glutaminyl-tRNA(Gln) + 16 Glycyl-tRNA(Gly) + 12 L-Histidyl-tRNA(His) + 30 L-Isoleucyl-tRNA(Ile) + 37 L-Leucyl-tRNA(Leu) + 25 L-Lysine-tRNA (Lys) + 9 L-Methionyl-tRNA (Met) + 12 L-Phenylalanyl-tRNA(Phe) + 17 L-Prolyl-tRNA(Pro) + 37 L-Seryl-tRNA(Ser) + 20 L-Threonyl-tRNA(Thr) + 2 L-Tryptophanyl-tRNA(Trp) + 19 L-Valyl-tRNA(Val) + 17 L-Aspartyl-tRNA(Asp) + 17 L-Glutamyl-tRNA(Glu) => 1434 H+ + 1434 Phosphate + 717 ADP + 717 GDP + 10 tRNA(Tyr) + 23 tRNA(Ala) + 12 tRNA(Arg) + 17 tRNA(Asn) + 4 tRNA(Cys) + 22 tRNA(Gln) + 16 tRNA(Gly) + 12 tRNA(His) + 30 tRNA(Ile) + 37 tRNA(Leu) + 25 tRNA(Lys) + 9 tRNA(Met) + 12 tRNA(Phe) + 17 tRNA(Pro) + 37 tRNA(Ser) + 20 tRNA(Thr) + 2 tRNA(Trp) + 19 tRNA(Val) + 17 tRNA(Asp) + 17 tRNA (Glu) + PAS_chr2-2_0245_peptide  (cytoplasm)

15695. r_PAS_chr2-2_0252_peptide_translation
   1138 H2O + 569 ATP + 569 GTP + 23 L-Tyrosyl-tRNA(Tyr) + 17 L-Alanyl-tRNA(Ala) + 13 L-Arginyl-tRNA(Arg) + 10 L-Asparaginyl-tRNA(Asn) + 4 L-Cysteinyl-tRNA(Cys) + 8 L-Glutaminyl-tRNA(Gln) + 18 Glycyl-tRNA(Gly) + 11 L-Histidyl-tRNA(His) + 20 L-Isoleucyl-tRNA(Ile) + 39 L-Leucyl-tRNA(Leu) + 8 L-Lysine-tRNA (Lys) + 6 L-Methionyl-tRNA (Met) + 20 L-Phenylalanyl-tRNA(Phe) + 7 L-Prolyl-tRNA(Pro) + 14 L-Seryl-tRNA(Ser) + 14 L-Threonyl-tRNA(Thr) + 10 L-Tryptophanyl-tRNA(Trp) + 20 L-Valyl-tRNA(Val) + 9 L-Aspartyl-tRNA(Asp) + 13 L-Glutamyl-tRNA(Glu) => 1138 H+ + 1138 Phosphate + 569 ADP + 569 GDP + 23 tRNA(Tyr) + 17 tRNA(Ala) + 13 tRNA(Arg) + 10 tRNA(Asn) + 4 tRNA(Cys) + 8 tRNA(Gln) + 18 tRNA(Gly) + 11 tRNA(His) + 20 tRNA(Ile) + 39 tRNA(Leu) + 8 tRNA(Lys) + 6 tRNA(Met) + 20 tRNA(Phe) + 7 tRNA(Pro) + 14 tRNA(Ser) + 14 tRNA(Thr) + 10 tRNA(Trp) + 20 tRNA(Val) + 9 tRNA(Asp) + 13 tRNA (Glu) + PAS_chr2-2_0252_peptide  (cytoplasm)

15696. r_PAS_chr2-2_0266_peptide_translation
   302 H2O + 151 ATP + 151 GTP + 3 L-Tyrosyl-tRNA(Tyr) + 8 L-Alanyl-tRNA(Ala) + 7 L-Arginyl-tRNA(Arg) + 2 L-Asparaginyl-tRNA(Asn) + L-Cysteinyl-tRNA(Cys) + 2 L-Glutaminyl-tRNA(Gln) + 6 Glycyl-tRNA(Gly) + 2 L-Histidyl-tRNA(His) + 3 L-Isoleucyl-tRNA(Ile) + 4 L-Leucyl-tRNA(Leu) + 4 L-Lysine-tRNA (Lys) + 4 L-Methionyl-tRNA (Met) + 8 L-Phenylalanyl-tRNA(Phe) + 6 L-Prolyl-tRNA(Pro) + 6 L-Seryl-tRNA(Ser) + 2 L-Threonyl-tRNA(Thr) + 6 L-Valyl-tRNA(Val) + L-Aspartyl-tRNA(Asp) => 302 H+ + 302 Phosphate + 151 ADP + 151 GDP + 3 tRNA(Tyr) + 8 tRNA(Ala) + 7 tRNA(Arg) + 2 tRNA(Asn) + tRNA(Cys) + 2 tRNA(Gln) + 6 tRNA(Gly) + 2 tRNA(His) + 3 tRNA(Ile) + 4 tRNA(Leu) + 4 tRNA(Lys) + 4 tRNA(Met) + 8 tRNA(Phe) + 6 tRNA(Pro) + 6 tRNA(Ser) + 2 tRNA(Thr) + 6 tRNA(Val) + tRNA(Asp) + PAS_chr2-2_0266_peptide  (cytoplasm)

15697. r_PAS_chr2-2_0267_peptide_translation
   1694 H2O + 847 ATP + 847 GTP + 6 L-Tyrosyl-tRNA(Tyr) + 45 L-Alanyl-tRNA(Ala) + 16 L-Arginyl-tRNA(Arg) + 23 L-Asparaginyl-tRNA(Asn) + 7 L-Cysteinyl-tRNA(Cys) + 14 L-Glutaminyl-tRNA(Gln) + 40 Glycyl-tRNA(Gly) + 5 L-Histidyl-tRNA(His) + 25 L-Isoleucyl-tRNA(Ile) + 32 L-Leucyl-tRNA(Leu) + 30 L-Lysine-tRNA (Lys) + 14 L-Methionyl-tRNA (Met) + 11 L-Phenylalanyl-tRNA(Phe) + 24 L-Prolyl-tRNA(Pro) + 24 L-Seryl-tRNA(Ser) + 18 L-Threonyl-tRNA(Thr) + 38 L-Valyl-tRNA(Val) + 23 L-Aspartyl-tRNA(Asp) + 28 L-Glutamyl-tRNA(Glu) => 1694 H+ + 1694 Phosphate + 847 ADP + 847 GDP + 6 tRNA(Tyr) + 45 tRNA(Ala) + 16 tRNA(Arg) + 23 tRNA(Asn) + 7 tRNA(Cys) + 14 tRNA(Gln) + 40 tRNA(Gly) + 5 tRNA(His) + 25 tRNA(Ile) + 32 tRNA(Leu) + 30 tRNA(Lys) + 14 tRNA(Met) + 11 tRNA(Phe) + 24 tRNA(Pro) + 24 tRNA(Ser) + 18 tRNA(Thr) + 38 tRNA(Val) + 23 tRNA(Asp) + 28 tRNA (Glu) + PAS_chr2-2_0267_peptide  (cytoplasm)

15698. r_PAS_chr2-2_0272_peptide_translation
   2878 H2O + 1439 ATP + 1439 GTP + 24 L-Tyrosyl-tRNA(Tyr) + 27 L-Alanyl-tRNA(Ala) + 29 L-Arginyl-tRNA(Arg) + 40 L-Asparaginyl-tRNA(Asn) + 9 L-Cysteinyl-tRNA(Cys) + 30 L-Glutaminyl-tRNA(Gln) + 30 Glycyl-tRNA(Gly) + 17 L-Histidyl-tRNA(His) + 54 L-Isoleucyl-tRNA(Ile) + 107 L-Leucyl-tRNA(Leu) + 57 L-Lysine-tRNA (Lys) + 8 L-Methionyl-tRNA (Met) + 35 L-Phenylalanyl-tRNA(Phe) + 28 L-Prolyl-tRNA(Pro) + 56 L-Seryl-tRNA(Ser) + 42 L-Threonyl-tRNA(Thr) + 6 L-Tryptophanyl-tRNA(Trp) + 38 L-Valyl-tRNA(Val) + 36 L-Aspartyl-tRNA(Asp) + 46 L-Glutamyl-tRNA(Glu) => 2878 H+ + 2878 Phosphate + 1439 ADP + 1439 GDP + 24 tRNA(Tyr) + 27 tRNA(Ala) + 29 tRNA(Arg) + 40 tRNA(Asn) + 9 tRNA(Cys) + 30 tRNA(Gln) + 30 tRNA(Gly) + 17 tRNA(His) + 54 tRNA(Ile) + 107 tRNA(Leu) + 57 tRNA(Lys) + 8 tRNA(Met) + 35 tRNA(Phe) + 28 tRNA(Pro) + 56 tRNA(Ser) + 42 tRNA(Thr) + 6 tRNA(Trp) + 38 tRNA(Val) + 36 tRNA(Asp) + 46 tRNA (Glu) + PAS_chr2-2_0272_peptide  (cytoplasm)

15699. r_PAS_chr2-2_0276_peptide_translation
   1662 H2O + 831 ATP + 831 GTP + 12 L-Tyrosyl-tRNA(Tyr) + 28 L-Alanyl-tRNA(Ala) + 10 L-Arginyl-tRNA(Arg) + 16 L-Asparaginyl-tRNA(Asn) + 10 L-Cysteinyl-tRNA(Cys) + 11 L-Glutaminyl-tRNA(Gln) + 29 Glycyl-tRNA(Gly) + 11 L-Histidyl-tRNA(His) + 33 L-Isoleucyl-tRNA(Ile) + 52 L-Leucyl-tRNA(Leu) + 13 L-Lysine-tRNA (Lys) + 12 L-Methionyl-tRNA (Met) + 38 L-Phenylalanyl-tRNA(Phe) + 24 L-Prolyl-tRNA(Pro) + 30 L-Seryl-tRNA(Ser) + 22 L-Threonyl-tRNA(Thr) + 14 L-Tryptophanyl-tRNA(Trp) + 29 L-Valyl-tRNA(Val) + 11 L-Aspartyl-tRNA(Asp) + 10 L-Glutamyl-tRNA(Glu) => 1662 H+ + 1662 Phosphate + 831 ADP + 831 GDP + 12 tRNA(Tyr) + 28 tRNA(Ala) + 10 tRNA(Arg) + 16 tRNA(Asn) + 10 tRNA(Cys) + 11 tRNA(Gln) + 29 tRNA(Gly) + 11 tRNA(His) + 33 tRNA(Ile) + 52 tRNA(Leu) + 13 tRNA(Lys) + 12 tRNA(Met) + 38 tRNA(Phe) + 24 tRNA(Pro) + 30 tRNA(Ser) + 22 tRNA(Thr) + 14 tRNA(Trp) + 29 tRNA(Val) + 11 tRNA(Asp) + 10 tRNA (Glu) + PAS_chr2-2_0276_peptide  (cytoplasm)